One subsystem of GCA_003697165.2 (dienerlab/2026_strain_course), a genome-scale metabolic model of an organism or community that the file does not name: 3 reactions and 12 genes.

1. succinyl-CoA:3-hydroxy-3-methylglutarate CoA-transferase, EC 2.8.3.13
   Succinyl-CoA + Meglutol <-> Succinate + HMG-CoA  (cytosol)
   Genes: CP033092_2_1421 or CP033092_2_1424

2. 5-Aminopentanoate:2-oxoglutarate aminotransferase, EC 2.6.1.48
   2-Oxoglutarate + 5-Aminopentanoate <-> L-Glutamate + 5-Oxopentanoate  (cytosol)
   Genes: CP033092_2_1141 or CP033092_2_2139 or CP033092_2_362

3. glutarate-semialdehyde:NAD+ oxidoreductase, EC 1.2.1.20
   H2O + NAD + 5-Oxopentanoate <-> 2 H+ + NADH + Glutarate  (cytosol)
   Genes: CP033092_2_1142 or CP033092_2_117 or CP033092_2_2141 or CP033092_2_2327 or CP033092_2_2393 or CP033092_2_2416 or CP033092_2_3471

Genes: CP033092_2_1421, CP033092_2_1424, CP033092_2_1141, CP033092_2_2139, CP033092_2_362, CP033092_2_1142, CP033092_2_117, CP033092_2_2141, CP033092_2_2327, CP033092_2_2393, CP033092_2_2416, CP033092_2_3471

Subsystem: L-lysine degradation IV